Alanine and aspartate metabolism in Ruminococcaceae nov ERR1022483
Subsystem of AGORA2 Ruminococcaceae nov ERR1022483, a genome-scale metabolic model of Ruminococcaceae nov ERR1022483, version 2.01. It holds 6 reactions and 8 genes.

1. Alanine Racemase (ALAR), EC 5.1.1.1
   L-alanine ⇌ D-alanine  (cytosol)
   Genes: ERR1022483.contigs.RAST.CDS.927

2. D-alanine--D-alanine ligase (EC 6.3.2.4) (ALAALA)
   2 D-alanine + ATP → ADP + D-Alanyl-D-alanine + H+ + phosphate  (cytosol)

3. Argininosuccinate Synthase (ARGSS), EC 6.3.4.5
   L-aspartate + ATP + L-citrulline → AMP + N(omega)-(L-Arginino)succinate + H+ + Diphosphate  (cytosol)
   Genes: ERR1022483.contigs.RAST.CDS.1505

4. Argininosuccinate Lyase (ARGSL), EC 4.3.2.1
   N(omega)-(L-Arginino)succinate ⇌ L-arginine + Fumarate  (cytosol)
   Genes: ERR1022483.contigs.RAST.CDS.1504

5. Asparagine Synthase (Glutamine-Hydrolysing) (ASNS1), EC 6.3.5.4
   L-aspartate + ATP + L-glutamine + H2O → AMP + L-asparagine + L-glutamate + H+ + Diphosphate  (cytosol)
   Genes: ERR1022483.contigs.RAST.CDS.1187 or ERR1022483.contigs.RAST.CDS.1426

6. Aspartate Transaminase (ASPTA), EC 2.6.1.1
   2-Oxoglutarate + L-aspartate ⇌ L-glutamate + Oxaloacetate  (cytosol)
   Genes: ERR1022483.contigs.RAST.CDS.576 or ERR1022483.contigs.RAST.CDS.2228 or ERR1022483.contigs.RAST.CDS.767

Genes: ERR1022483.contigs.RAST.CDS.927, ERR1022483.contigs.RAST.CDS.1504, ERR1022483.contigs.RAST.CDS.1505, ERR1022483.contigs.RAST.CDS.1187, ERR1022483.contigs.RAST.CDS.1426, ERR1022483.contigs.RAST.CDS.576, ERR1022483.contigs.RAST.CDS.2228, ERR1022483.contigs.RAST.CDS.767